One subsystem of 1408438.3 (emmamglass/ProbioticsAndWomensHealth), a genome-scale metabolic model of Hutsoniella sourekii ATCC 700629: 26 reactions and 35 genes.
The model file names no subsystems; reactions are grouped by the subsystem or pathway that their identifiers have in BiGG, VMH, KEGG or MetaCyc, so a group may be only a fragment of its pathway.
The model names genes by KEGG entries, such as scou:SCORR_v1c07590. These are probably homologs, not this organism's own genes.

1. Phosphoglucomutase, EC 5.4.2.2, 5.4.2.5
   Glucose-1-phosphate <=> D-glucose-6-phosphate  (cytosol)
   Genes: scou:SCORR_v1c07590 or abae:CL176_11430

2. Glucose-6-Phosphate Isomerase, EC 5.1.3.15, 5.3.1.9
   D-glucose-6-phosphate <=> beta-D-Glucose 6-phosphate  (cytosol)
   Genes: abae:CL176_03980 or eri:EEI45_01100

3. Glucose-6-Phosphate Isomerase, EC 5.3.1.9
   beta-D-Glucose 6-phosphate <=> D-fructose-6-phosphate  (cytosol)
   Genes: abae:CL176_03980 or eri:EEI45_01100

4. Glucokinase, EC 2.7.1.1, 2.7.1.2
   ATP + beta-D-Glucose <=> ADP + H+ + beta-D-Glucose 6-phosphate  (cytosol)
   Genes: abae:CL176_07685 or myl:C3E77_01360

5. Enzyme N6-(Dihydrolipoyl)Lysine:Nad+ Oxidoreductase; Dihydrolipoyl Dehydrogenase, EC 1.8.1.4
   Dihydrolipoamide-E + NAD <=> Enzyme N6-(lipoyl)lysine + NADH + H+  (cytosol)
   Genes: abae:CL176_03720

6. Aldose 1-epimerase, EC 5.1.3.3
   D-Glucose <=> beta-D-Glucose  (cytosol)
   Genes: synp:Syn7502_02178

7. Protein-N(pai)-phosphohistidine:sugar N(pai)-phosphotransferase, EC 2.7.1.69
   Protein N-pros-phosphohistidine + ALPHA-D-GLUCOSE <=> Protein histidine + 6-O-phosphonato-alpha-D-glucopyranose  (cytosol)
   Genes: aun:AWM73_07645 or abae:CL176_03850

8. Protein-N(pai)-phosphohistidine:sugar N(pai)-phosphotransferase, EC 2.7.1.69
   Salicin + Protein N-pros-phosphohistidine <=> Salicin-6P + Protein histidine  (cytosol)
   Genes: aun:AWM73_07645 or abae:CL176_03850

9. Protein-N(pai)-phosphohistidine:sugar N(pai)-phosphotransferase, EC 2.7.1.69
   Ursin + Protein N-pros-phosphohistidine <=> Arbutin-6P + Protein histidine  (cytosol)
   Genes: aun:AWM73_07645 or abae:CL176_03850

10. RXN-6182, EC 5.3.1.9
   6-O-phosphonato-alpha-D-glucopyranose <=> 6-O-phosphonato-beta-D-fructofuranose  (cytosol)
   Genes: abae:CL176_03980 or eri:EEI45_01100

11. D-fructose 1,6-diphosphatase, EC 3.1.3.11
   1,6-di-O-phosphonato-beta-D-fructofuranose + H2O <=> 6-O-phosphonato-beta-D-fructofuranose + Phosphate  (cytosol)
   Genes: tkr:C7K43_10470

12. 6-phosphofructokinase, EC 2.7.1.11
   ATP + 6-O-phosphonato-beta-D-fructofuranose <=> ADP + H+ + 1,6-di-O-phosphonato-beta-D-fructofuranose  (cytosol)
   Genes: abae:CL176_01835 or abae:CL176_07525

13. 1,6-Diphosphofructose aldolase, EC 4.1.2.13
   1,6-di-O-phosphonato-beta-D-fructofuranose <=> Glycerone-phosphate + Glyceraldehyde3-phosphate  (cytosol)
   Genes: selt:BCS37_10735 or tey:GLW17_03435

14. Triosephosphate Isomerase, EC 5.3.1.1
   Glyceraldehyde3-phosphate <=> Glycerone-phosphate  (cytosol)
   Genes: abae:CL176_03480 or aun:AWM73_07965

15. 3-phosphoglyceraldehyde dehydrogenase, EC 1.2.1.12, 1.2.1.59
   NAD + Phosphate + Glyceraldehyde3-phosphate <=> NADH + H+ + 1,3-Bisphospho-D-glycerate  (cytosol)
   Genes: aur:HMPREF9243_1297

16. 3-PGK, EC 2.7.2.3
   ATP + 3-Phosphoglycerate <=> ADP + 1,3-Bisphospho-D-glycerate  (cytosol)
   Genes: abae:CL176_03475 or dsd:GD606_04755

17. ATP:alpha-D-glucose 6-phosphotransferase, EC 2.7.1.1, 2.7.1.2
   ATP + ALPHA-D-GLUCOSE <=> ADP + H+ + 6-O-phosphonato-alpha-D-glucopyranose  (cytosol)
   Genes: abae:CL176_07685 or myl:C3E77_01360

18. (S)-Lactate:NAD+ oxidoreductase, EC 1.1.1.27
   L-Lactate + NAD <=> NADH + Pyruvate + H+  (cytosol)
   Genes: abae:CL176_00310 or abae:CL176_10900

19. pyruvate dehydrogenase E1 component alpha subunit, EC 1.2.4.1, 2.2.1.6, 4.1.1.1
   Pyruvate + TPP + H+ => CO2 + 2-Hydroxyethyl-ThPP  (cytosol)
   Genes: abae:CL176_08605 or abae:CL176_03710 or abae:CL176_08610 or adc:FOC79_09475

20. 2-(alpha-Hydroxyethyl)thiamine diphosphate:lipoamide, EC 1.2.4.1
   Lipoamide + 2-Hydroxyethyl-ThPP <=> TPP + S-Acetyldihydrolipoamide  (cytosol)
   Genes: abae:CL176_03710 or adc:FOC79_09475

21. DIHYDLIPACETRANS-RXN, EC 2.3.1.12
   Acetyl-CoA + Dihydrolipoamide <=> CoA + S-Acetyldihydrolipoamide  (cytosol)
   Genes: abae:CL176_03715

22. ATP:pyruvate 2-O-phosphotransferase, EC 2.7.1.40
   ADP + Phosphoenolpyruvate + H+ <=> ATP + Pyruvate  (cytosol)
   Genes: abae:CL176_07520 or piv:NCTC13079_01135

23. ALCOHOL-DEHYDROG-RXN, EC 1.1.1.1, 1.1.1.71
   Ethanol + NAD <=> NADH + H+ + Acetaldehyde  (cytosol)
   Genes: abae:CL176_05815

24. Aldehyde Dehydrogenase, Putative (Aldh), EC 1.2.1.3, 1.2.1.5
   Acetaldehyde + H2O + NAD <=> NADH + Acetate + 2 H+  (cytosol)
   Genes: tkr:C7K43_03385 or phar:NCTC13077_00186

25. 2-Phospho-D-glycerate 2,3-phosphomutase, EC 5.4.2.1, 5.4.2.11, 5.4.2.12
   3-Phosphoglycerate <=> 2-Phospho-D-glycerate  (cytosol)
   Genes: asan:AWM72_07820 or abae:CL176_03485

26. 14-3-2-protein, EC 4.2.1.11
   2-Phospho-D-glycerate <=> H2O + Phosphoenolpyruvate  (cytosol)
   Genes: abae:CL176_03490

Subsystem: Glycolysis / Gluconeogenesis